Propanoate metabolism in Dialister sp. CAG:486
Subsystem of 1262870.0 (lanl/friendlyNets), a genome-scale metabolic model of Dialister sp. CAG:486. It holds 3 reactions and 4 genes.
The model file names no subsystems; reactions are grouped by the subsystem or pathway that their identifiers have in BiGG, VMH, KEGG or MetaCyc, so a group may be only a fragment of its pathway.

- H+ + D-methylmalonyl-CoA -> CO2 + Propionyl-CoA in the cytosol. (S)-methylmalonyl-CoA carboxy-lyase (propanoyl-CoA-forming) (EC 4.1.1.41, 4.1.1.94, 7.2.4.3), encoded by CDA48343.1 or CDA47910.1 or CDA47414.1.
- 2-Oxopropanal + NADPH + H+ <-> Acetol + NADP in the cytosol. aldose reductase (methylglyoxal) (EC 1.1.1.-), encoded by CDA47368.1.
- CoA + 2-Oxobutyrate + 2 Oxidizedferredoxin -> CO2 + H+ + Propionyl-CoA + 2 Reducedferredoxin in the cytosol. 2-oxobutanoate:ferredoxin 2-oxidoreductase (CoA-propanoylating) (EC 1.2.7.1, 1.2.7.2), no gene assigned.